Shewanella_baltica_S15_bc12_testmultiplegenomes (TheMEMOLab/SalmonMicrobialGenomeAtlas_SMGA): Valine, leucine and isoleucine biosynthesis
Organism: Shewanella baltica
11 reactions and 11 genes.
The model file names no subsystems; reactions are grouped by the subsystem or pathway that their identifiers have in BiGG, VMH, KEGG or MetaCyc, so a group may be only a fragment of its pathway.

- CO2 + NADH + 2-Oxobutanoate <-> NAD+ + D-erythro-3-Methylmalate in the cytosol. 2R 3S 3 methylmalate NAD plus oxidoreductase (EC 1.1.1.85), encoded by Shewanella_baltica_S15_bc12__testmultiplegenomes.RAST.CDS.4234.
- H2O + Acetyl-CoA + 3-Methyl-2-oxobutanoate -> H+ + CoA + 3-Carboxy-3-hydroxy-4-methylpentanoate in the cytosol. acetyl CoA 3 methyl 2 oxobutanoate C acetyltransferase thioester hydrolysing carboxymethyl forming (EC 2.3.3.13, 4.1.3.12), encoded by Shewanella_baltica_S15_bc12__testmultiplegenomes.RAST.CDS.4235.
- 3-Carboxy-3-hydroxy-4-methylpentanoate <-> H2O + 2-Isopropylmaleate in the cytosol. 2 Isopropylmalate hydro lyase (EC 4.2.1.33), encoded by Shewanella_baltica_S15_bc12__testmultiplegenomes.RAST.CDS.4232 or (Shewanella_baltica_S15_bc12__testmultiplegenomes.RAST.CDS.4232 and Shewanella_baltica_S15_bc12__testmultiplegenomes.RAST.CDS.4233) or Shewanella_baltica_S15_bc12__testmultiplegenomes.RAST.CDS.4233.
- 3-Carboxy-2-hydroxy-4-methylpentanoate <-> H2O + 2-Isopropylmaleate in the cytosol. 3 Isopropylmalate hydro lyase (EC 4.2.1.33), encoded by Shewanella_baltica_S15_bc12__testmultiplegenomes.RAST.CDS.4232 or (Shewanella_baltica_S15_bc12__testmultiplegenomes.RAST.CDS.4232 and Shewanella_baltica_S15_bc12__testmultiplegenomes.RAST.CDS.4233) or Shewanella_baltica_S15_bc12__testmultiplegenomes.RAST.CDS.4233.
- H2O + NAD+ + L-Isoleucine <-> H+ + Ammonium + NADH + (S)-3-Methyl-2-oxopentanoate in the cytosol. L Isoleucine NAD plus oxidoreductasedeaminating (EC 1.4.1.9), encoded by Shewanella_baltica_S15_bc12__testmultiplegenomes.RAST.CDS.2585.
- NAD+ + 3-Carboxy-2-hydroxy-4-methylpentanoate <-> H+ + NADH + 3-Carboxy-4-methyl-2-oxopentanoate in the cytosol. 3 Isopropylmalate NAD plus oxidoreductase (EC 1.1.1.85), encoded by Shewanella_baltica_S15_bc12__testmultiplegenomes.RAST.CDS.4234.
- H+ + 3-Carboxy-4-methyl-2-oxopentanoate -> CO2 + 4-Methyl-2-oxopentanoate in the cytosol. R01652, encoded by unknown gene.
- NADP+ + (R)-2,3-Dihydroxy-3-methylbutanoate <-> H+ + NADPH + 2-Oxo-3-hydroxyisovalerate in the cytosol. 2 3 Dihydroxy 3 methylbutanoate NADP plus oxidoreductase isomerizing (EC 1.1.1.86), encoded by Shewanella_baltica_S15_bc12__testmultiplegenomes.RAST.CDS.336.
- NADP+ + (R)-2,3-Dihydroxy-3-methylpentanoate <-> H+ + NADPH + (R)-3-Hydroxy-3-methyl-2-oxopentanoate in the cytosol. 2 3 Dihydroxy 3 methylpentanoate NADP plus oxidoreductase isomerizing (EC 1.1.1.86), encoded by Shewanella_baltica_S15_bc12__testmultiplegenomes.RAST.CDS.336.
- (R)-2,3-Dihydroxy-3-methylpentanoate -> H2O + (S)-3-Methyl-2-oxopentanoate in the cytosol. 2 3 Dihydroxy 3 methylpentanoate hydro lyase (EC 4.2.1.9), encoded by Shewanella_baltica_S15_bc12__testmultiplegenomes.RAST.CDS.339.
- H+ + Pyruvate + 2-Oxobutanoate -> CO2 + (S)-2-Aceto-2-hydroxybutanoate in the cytosol. pyruvate 2 oxobutanoate acetaldehydetransferase decarboxylating (EC 2.2.1.6), encoded by (Shewanella_baltica_S15_bc12__testmultiplegenomes.RAST.CDS.2475 or Shewanella_baltica_S15_bc12__testmultiplegenomes.RAST.CDS.337) or (Shewanella_baltica_S15_bc12__testmultiplegenomes.RAST.CDS.2476 or Shewanella_baltica_S15_bc12__testmultiplegenomes.RAST.CDS.338).